D-Alanine metabolism in Pseudomonas stutzeri (strain ATCC 17588 / DSM 5190 / CCUG 11256 / JCM 5965 / LMG 11199 / NCIMB 11358 / Stanier 221)
Subsystem of Path2Models BMID000000140218, a genome-scale metabolic model of Pseudomonas stutzeri (strain ATCC 17588 / DSM 5190 / CCUG 11256 / JCM 5965 / LMG 11199 / NCIMB 11358 / Stanier 221). It holds 2 reactions and 2 genes.
The model assigns no subsystems; reactions are grouped by the KEGG pathway of their KEGG reaction, so a group may be only a fragment of its pathway. Arrows are two-way because the pipeline did not curate directions.

1. D-alanine:D-alanine ligase (ADP-forming), EC 6.3.2.4
   H(+) + D-alanyl-D-alanine + ADP + phosphate <-> 2 D-alanine zwitterion + ATP  (intracellular)
   Genes: PSTAB_0987

2. alanine racemase, EC 5.1.1.1
   D-alanine zwitterion <-> L-alanine zwitterion  (intracellular)
   Genes: PSTAB_3618

Genes: PSTAB_0987, PSTAB_3618